Cardiolipin Biosynthesis CL(10:0/i-13:0/i-16:0/i-21:0) (SMP0603712)

Organism: Rattus norvegicus
Category: Metabolite Pathway / Metabolic
Propagated by homology from SMP0180955

Summary:
Cardiolipin (CL) is an important component of the inner mitochondrial membrane where it constitutes about 20% of the total lipid composition. It is essential for the optimal function of numerous enzymes that are involved in mitochondrial energy metabolism (Wikipedia). Cardiolipin biosynthesis occurs mainly in the mitochondria, but there also exists an alternative synthesis route for CDP-diacylglycerol that takes place in the endoplasmic reticulum. This second route may supplement this pathway. All membrane-localized enzymes are coloured dark green in the image. First, dihydroxyacetone phosphate (or glycerone phosphate) from glycolysis is used by the cytosolic enzyme glycerol-3-phosphate dehydrogenase [NAD(+)] to synthesize sn-glycerol 3-phosphate. Second, the mitochondrial outer membrane enzyme glycerol-3-phosphate acyltransferase esterifies an acyl-group to the sn-1 position of sn-glycerol 3-phosphate to form 1-acyl-sn-glycerol 3-phosphate (lysophosphatidic acid or LPA). Third, the enzyme 1-acyl-sn-glycerol-3-phosphate acyltransferase converts LPA into phosphatidic acid (PA or 1,2-diacyl-sn-glycerol 3-phosphate) by esterifying an acyl-group to the sn-2 position of the glycerol backbone. PA is then transferred to the inner mitochondrial membrane to continue cardiolipin synthesis. Fourth, magnesium-dependent phosphatidate cytidylyltransferase catalyzes the conversion of PA into CDP-diacylglycerol. Fifth, CDP-diacylglycerol--glycerol-3-phosphate 3-phosphatidyltransferase synthesizes phosphatidylglycerophosphate (PGP). Sixth, phosphatidylglycerophosphatase and protein-tyrosine phosphatase dephosphorylates PGP to form phosphatidylglycerol (PG). Last, cardiolipin synthase catalyzes the synthesis of cardiolipin by transferring a phosphatidyl group from a second CDP-diacylglycerol to PG. It requires a divalent metal cation cofactor.

References:
PMID 15057822, PMID 22673903, PMID 15489334, PMID 15632090